2-Oxocarboxylic acid metabolism - Stutzerimonas stutzeri RCH2
KEGG pathway psh01210
Organism: Stutzerimonas stutzeri RCH2 (Prokaryotes > Bacteria > other Gammaproteobacteria > Stutzerimonas)
Genes are placed on KEGG's reference pathway by orthology. The organism may not use every step.
Class: Pathway map

2-Oxocarboxylic acids, also called 2-oxo acids and alpha-keto acids, are the most elementary set of metabolites that includes pyruvate (2-oxopropanoate), 2-oxobutanoate, oxaloacetate (2-oxosuccinate) and 2-oxoglutarate. This diagram illustrates the architecture of chain extension and modification reaction modules for 2-oxocarboxylic acids. The chain extension module RM001 is a tricarboxylic pathway where acetyl-CoA derived carbon is used to extend the chain length by one. The chain modification modules RM002 (including RM032) and RM033, together with a reductive amination step (RC00006 or RC00036), generate basic and branched-chain amino acids, respectively. The modification module RM030 is used in the biosynthesis of glucosinolates, a class of plant secondary metabolites, for conversion to oxime followed by addition of thio-glucose moiety. Furthermore, the chain extension from 2-oxoadipate to 2-oxosuberate is followed by coenzyme B biosynthesis in methonogenic archaea.

Valine/isoleucine biosynthesis, pyruvate => valine / 2-oxobutanoate => isoleucine (module M00019, complete in this genome):
1) Pyruvate => (S)-2-Acetolactate. (S)-2-Acetolactate + CO2 <=> 2 Pyruvate (R00226, EC 2.2.1.6). Catalysed by acetolactate synthase I/II/III large subunit: Psest_1036; acetolactate synthase I/III small subunit: Psest_1037.
2) (S)-2-Acetolactate <=> 3-Hydroxy-3-methyl-2-oxobutanoic acid (R05071, EC 1.1.1.86). Catalysed by ketol-acid reductoisomerase: Psest_1038.
3) 3-Hydroxy-3-methyl-2-oxobutanoic acid => (R)-2,3-Dihydroxy-3-methylbutanoate. (R)-2,3-Dihydroxy-3-methylbutanoate + NADP+ <=> 3-Hydroxy-3-methyl-2-oxobutanoic acid + NADPH + H+ (R04440, EC 1.1.1.86). Catalysed by ketol-acid reductoisomerase: Psest_1038.
- Alternative to steps 2-3: (S)-2-Acetolactate => (R)-2,3-Dihydroxy-3-methylbutanoate. (R)-2,3-Dihydroxy-3-methylbutanoate + NADP+ <=> (S)-2-Acetolactate + NADPH + H+ (R04439, EC 1.1.1.86). Catalysed by ketol-acid reductoisomerase: Psest_1038.
4) (R)-2,3-Dihydroxy-3-methylbutanoate => 3-Methyl-2-oxobutanoic acid. (R)-2,3-Dihydroxy-3-methylbutanoate <=> 3-Methyl-2-oxobutanoic acid + H2O (R04441, EC 4.2.1.9). Catalysed by dihydroxy-acid dehydratase: Psest_0234.
5) 3-Methyl-2-oxobutanoic acid <=> L-Valine. L-Valine + 2-Oxoglutarate <=> 3-Methyl-2-oxobutanoic acid + L-Glutamate (R01214, EC 2.6.1.42). Catalysed by branched-chain amino acid aminotransferase: Psest_0450.
6) New starting compound: 2-Oxobutanoate => (S)-2-Aceto-2-hydroxybutanoate. Pyruvate + 2-Oxobutanoate <=> (S)-2-Aceto-2-hydroxybutanoate + CO2 (R08648, EC 2.2.1.6). Catalysed by acetolactate synthase I/II/III large subunit: Psest_1036; acetolactate synthase I/III small subunit: Psest_1037.
7) (S)-2-Aceto-2-hydroxybutanoate <=> (R)-3-Hydroxy-3-methyl-2-oxopentanoate (R05069, EC 1.1.1.86). Catalysed by ketol-acid reductoisomerase: Psest_1038.
8) (R)-3-Hydroxy-3-methyl-2-oxopentanoate => (R)-2,3-Dihydroxy-3-methylpentanoate. (R)-2,3-Dihydroxy-3-methylpentanoate + NADP+ <=> (R)-3-Hydroxy-3-methyl-2-oxopentanoate + NADPH + H+ (R05068, EC 1.1.1.86). Catalysed by ketol-acid reductoisomerase: Psest_1038.
9) (R)-2,3-Dihydroxy-3-methylpentanoate => (S)-3-Methyl-2-oxopentanoic acid. (R)-2,3-Dihydroxy-3-methylpentanoate <=> (S)-3-Methyl-2-oxopentanoic acid + H2O (R05070, EC 4.2.1.9). Catalysed by dihydroxy-acid dehydratase: Psest_0234.
10) (S)-3-Methyl-2-oxopentanoic acid <=> L-Isoleucine. L-Isoleucine + 2-Oxoglutarate <=> (S)-3-Methyl-2-oxopentanoic acid + L-Glutamate (R02199, EC 2.6.1.42). Catalysed by branched-chain amino acid aminotransferase: Psest_0450.

Citrate cycle, first carbon oxidation, oxaloacetate => 2-oxoglutarate (module M00010, complete in this genome):
1) Oxaloacetate + Acetyl-CoA => Citrate. Citrate + CoA <=> Acetyl-CoA + H2O + Oxaloacetate (R00351, EC 2.3.3.1, 2.3.3.5). Catalysed by citrate synthase: Psest_2499; 2-methylcitrate synthase: Psest_2320.
2) Citrate => Isocitrate. Citrate <=> cis-Aconitate + H2O (R01325, EC 4.2.1.3). Catalysed by aconitate hydratase: Psest_2521; aconitate hydratase 2 / 2-methylisocitrate dehydratase: Psest_2309. Then: Isocitrate <=> cis-Aconitate + H2O (R01900, EC 4.2.1.3). Catalysed by aconitate hydratase: Psest_2521; aconitate hydratase 2 / 2-methylisocitrate dehydratase: Psest_2309. Alternatively: Citrate <=> Isocitrate (R01324, EC 4.2.1.3). Catalysed by aconitate hydratase: Psest_2521; aconitate hydratase 2 / 2-methylisocitrate dehydratase: Psest_2309.
3) Isocitrate => 2-Oxoglutarate. Isocitrate + NADP+ <=> Oxalosuccinate + NADPH + H+ (R01899, EC 1.1.1.42). Catalysed by isocitrate dehydrogenase: Psest_2023, Psest_2024. Then: Oxalosuccinate <=> 2-Oxoglutarate + CO2 (R00268, EC 1.1.1.42). Catalysed by isocitrate dehydrogenase: Psest_2023, Psest_2024. Alternatively: Isocitrate + NADP+ <=> 2-Oxoglutarate + CO2 + NADPH + H+ (R00267, EC 1.1.1.42). Catalysed by isocitrate dehydrogenase: Psest_2023, Psest_2024.

Leucine biosynthesis, 2-oxoisovalerate => 2-oxoisocaproate (module M00432, complete in this genome):
1) 3-Methyl-2-oxobutanoic acid + Acetyl-CoA => alpha-Isopropylmalate. alpha-Isopropylmalate + CoA <=> Acetyl-CoA + 3-Methyl-2-oxobutanoic acid + H2O (R01213, EC 2.3.3.13). Catalysed by 2-isopropylmalate synthase: Psest_1056, Psest_1277.
2) alpha-Isopropylmalate => (2R,3S)-3-Isopropylmalate. alpha-Isopropylmalate <=> 2-Isopropylmaleate + H2O (R03968, EC 4.2.1.33). Catalysed by 3-isopropylmalate/(R)-2-methylmalate dehydratase large subunit: Psest_2591; 3-isopropylmalate/(R)-2-methylmalate dehydratase small subunit: Psest_2590. Then: (2R,3S)-3-Isopropylmalate <=> 2-Isopropylmaleate + H2O (R04001, EC 4.2.1.33). Catalysed by 3-isopropylmalate/(R)-2-methylmalate dehydratase large subunit: Psest_2591; 3-isopropylmalate/(R)-2-methylmalate dehydratase small subunit: Psest_2590.
3) (2R,3S)-3-Isopropylmalate => 4-Methyl-2-oxopentanoate. (2R,3S)-3-Isopropylmalate + NAD+ <=> (2S)-2-Isopropyl-3-oxosuccinate + NADH + H+ (R04426, EC 1.1.1.85). Catalysed by 3-isopropylmalate dehydrogenase: Psest_2589. Then: 4-Methyl-2-oxopentanoate + CO2 <=> (2S)-2-Isopropyl-3-oxosuccinate (R01652). Non-enzymatic.

Ectoine biosynthesis, aspartate => ectoine (module M00033, complete in this genome):
1) L-Aspartate => 4-Phospho-L-aspartate. ATP + L-Aspartate <=> ADP + 4-Phospho-L-aspartate (R00480, EC 2.7.2.4). Catalysed by aspartate kinase: Psest_2988, Psest_4094.
2) 4-Phospho-L-aspartate => L-Aspartate 4-semialdehyde. L-Aspartate 4-semialdehyde + Orthophosphate + NADP+ <=> 4-Phospho-L-aspartate + NADPH + H+ (R02291, EC 1.2.1.11). Catalysed by aspartate-semialdehyde dehydrogenase: Psest_2588.
3) L-Aspartate 4-semialdehyde => L-2,4-Diaminobutanoate. L-Glutamate + L-Aspartate 4-semialdehyde <=> 2-Oxoglutarate + L-2,4-Diaminobutanoate (R06977, EC 2.6.1.76). Catalysed by diaminobutyrate-2-oxoglutarate transaminase: Psest_4091.
4) L-2,4-Diaminobutanoate => N(gamma)-Acetyldiaminobutyrate. L-2,4-Diaminobutanoate + Acetyl-CoA <=> N(gamma)-Acetyldiaminobutyrate + CoA (R06978, EC 2.3.1.178). Catalysed by L-2,4-diaminobutyric acid acetyltransferase: Psest_4090.
5) N(gamma)-Acetyldiaminobutyrate => Ectoine. N(gamma)-Acetyldiaminobutyrate <=> H2O + Ectoine (R06979, EC 4.2.1.108). Catalysed by L-ectoine synthase: Psest_4092.

Ornithine biosynthesis, glutamate => ornithine (module M00028, partly present):
1) L-Glutamate => N-Acetyl-L-glutamate. Acetyl-CoA + L-Glutamate <=> CoA + N-Acetyl-L-glutamate (R00259, EC 2.3.1.1). Catalysed by glutamate N-acetyltransferase / amino-acid N-acetyltransferase: Psest_1130; amino-acid N-acetyltransferase: Psest_4000.
2) N-Acetyl-L-glutamate => N-Acetyl-L-glutamate 5-phosphate. ATP + N-Acetyl-L-glutamate <=> ADP + N-Acetyl-L-glutamate 5-phosphate (R02649, EC 2.7.2.8). Catalysed by acetylglutamate kinase: Psest_3807.
3) N-Acetyl-L-glutamate 5-phosphate => N-Acetyl-L-glutamate 5-semialdehyde. N-Acetyl-L-glutamate 5-semialdehyde + Orthophosphate + NADP+ <=> N-Acetyl-L-glutamate 5-phosphate + NADPH + H+ (R03443, EC 1.2.1.38). Catalysed by N-acetyl-gamma-glutamyl-phosphate reductase: Psest_3639.
4) N-Acetyl-L-glutamate 5-semialdehyde => N-Acetylornithine. Reaction R02283. No gene is listed for this step.
5) N-Acetylornithine => L-Ornithine. N-Acetylornithine + H2O <=> Acetate + L-Ornithine (R00669, EC 3.5.1.16). Catalysed by acetylornithine deacetylase: Psest_4001. Alternatively: N-Acetylornithine + L-Glutamate <=> L-Ornithine + N-Acetyl-L-glutamate (R02282, EC 2.3.1.35). Catalysed by glutamate N-acetyltransferase / amino-acid N-acetyltransferase: Psest_1130.

Isoleucine biosynthesis, pyruvate => 2-oxobutanoate (module M00535, partly present):
1) Pyruvate => (R)-2-Methylmalate. Reaction R07399. No gene is listed for this step.
2) (R)-2-Methylmalate => 2-Methylmaleate. (R)-2-Methylmalate <=> 2-Methylmaleate + H2O (R03896, EC 4.2.1.35). Catalysed by 3-isopropylmalate/(R)-2-methylmalate dehydratase large subunit: Psest_2591; 3-isopropylmalate/(R)-2-methylmalate dehydratase small subunit: Psest_2590.
3) 2-Methylmaleate => D-erythro-3-Methylmalate. 2-Methylmaleate + H2O <=> D-erythro-3-Methylmalate (R03898, EC 4.2.1.35). Catalysed by 3-isopropylmalate/(R)-2-methylmalate dehydratase large subunit: Psest_2591; 3-isopropylmalate/(R)-2-methylmalate dehydratase small subunit: Psest_2590.
4) D-erythro-3-Methylmalate => 2-Oxobutanoate. 2-Oxobutanoate + CO2 + NADH + H+ <=> D-erythro-3-Methylmalate + NAD+ (R00994, EC 1.1.1.85). Catalysed by 3-isopropylmalate dehydrogenase: Psest_2589.

Further reactions:
- 2-Oxoglutarate <=> L-Glutamate. L-Alanine + 2-Oxoglutarate <=> Pyruvate + L-Glutamate (R00258, EC 2.6.1.2). Catalysed by alanine-synthesizing transaminase: Psest_1772.
- Links 2-Oxoglutarate + L-Phenylalanine and L-Glutamate + Phenylpyruvate. L-Phenylalanine + 2-Oxoglutarate <=> Phenylpyruvate + L-Glutamate (R00694, EC 2.6.1.1). Catalysed by aspartate aminotransferase: Psest_0779.
- Links 2-Oxoglutarate + L-Tyrosine and L-Glutamate + 3-(4-Hydroxyphenyl)pyruvate. L-Tyrosine + 2-Oxoglutarate <=> 3-(4-Hydroxyphenyl)pyruvate + L-Glutamate (R00734, EC 2.6.1.1). Catalysed by aspartate aminotransferase: Psest_0779.
- 2-Oxoglutarate => Succinyl-CoA. 2-Oxoglutarate + CoA + NAD+ <=> Succinyl-CoA + CO2 + NADH + H+ (R08549, EC 1.2.1.105). Catalysed by 2-oxoglutarate dehydrogenase E1 component: Psest_2494; dihydrolipoyl dehydrogenase: Psest_2492; 2-oxoglutarate dehydrogenase E2 component (dihydrolipoamide succinyltransferase): Psest_2493.
- 2-Oxoadipate => Glutaryl-CoA. 2-Oxoadipate + CoA + NAD+ <=> Glutaryl-CoA + CO2 + NADH + H+ (R01933, EC 1.2.1.-). Catalysed by dihydrolipoyl dehydrogenase: Psest_2492; 2-oxoglutarate dehydrogenase E2 component (dihydrolipoamide succinyltransferase): Psest_2493.
- 2-Oxoadipate <=> L-2-Aminoadipate. L-2-Aminoadipate + 2-Oxoglutarate <=> 2-Oxoadipate + L-Glutamate (R01939, EC 2.6.1.39). Catalysed by 2-aminoadipate transaminase: Psest_1990.
- Pyruvate => Acetyl-CoA. Pyruvate + CoA + NAD+ <=> Acetyl-CoA + CO2 + NADH + H+ (R00209, EC 1.2.1.104). Catalysed by pyruvate dehydrogenase E1 component subunit alpha: Psest_2219; pyruvate dehydrogenase E1 component subunit beta: Psest_2218; pyruvate dehydrogenase E1 component: Psest_0448; dihydrolipoyl dehydrogenase: Psest_2492; pyruvate dehydrogenase E2 component (dihydrolipoyllysine-residue acetyltransferase): Psest_0447, Psest_2217.
- 3-Methyl-2-oxobutanoic acid => 2-Methylpropanoyl-CoA. 3-Methyl-2-oxobutanoic acid + CoA + NAD+ <=> 2-Methylpropanoyl-CoA + CO2 + NADH + H+ (R01210, EC 1.2.1.25). Catalysed by dihydrolipoyl dehydrogenase: Psest_2492.
- 2-Oxobutanoate <=> (S)-2-Aminobutanoate. (S)-2-Aminobutanoate + 2-Oxoglutarate <=> 2-Oxobutanoate + L-Glutamate (R10991, EC 2.6.1.42). Catalysed by branched-chain amino acid aminotransferase: Psest_0450.
- (S)-3-Methyl-2-oxopentanoic acid => (S)-2-Methylbutanoyl-CoA. (S)-3-Methyl-2-oxopentanoic acid + CoA + NAD+ <=> (S)-2-Methylbutanoyl-CoA + CO2 + NADH + H+ (R03171, EC 1.2.1.25). Catalysed by dihydrolipoyl dehydrogenase: Psest_2492.
- Oxaloacetate <=> L-Aspartate. L-Aspartate + 2-Oxoglutarate <=> Oxaloacetate + L-Glutamate (R00355, EC 2.6.1.1). Catalysed by aspartate aminotransferase: Psest_0779.
- alpha-Isopropylmalate => (2R,3S)-3-Isopropylmalate. (2R,3S)-3-Isopropylmalate <=> alpha-Isopropylmalate (R10170, EC 4.2.1.33). Catalysed by 3-isopropylmalate/(R)-2-methylmalate dehydratase large subunit: Psest_2591; 3-isopropylmalate/(R)-2-methylmalate dehydratase small subunit: Psest_2590.
- (2R,3S)-3-Isopropylmalate => 4-Methyl-2-oxopentanoate. (2R,3S)-3-Isopropylmalate + NAD+ <=> 4-Methyl-2-oxopentanoate + CO2 + NADH + H+ (R10052, EC 1.1.1.85). Catalysed by 3-isopropylmalate dehydrogenase: Psest_2589.
- 4-Methyl-2-oxopentanoate <=> L-Leucine. L-Leucine + 2-Oxoglutarate <=> 4-Methyl-2-oxopentanoate + L-Glutamate (R01090, EC 2.6.1.42). Catalysed by branched-chain amino acid aminotransferase: Psest_0450.
- 4-Methyl-2-oxopentanoate => 3-Methylbutanoyl-CoA. 4-Methyl-2-oxopentanoate + CoA + NAD+ <=> 3-Methylbutanoyl-CoA + CO2 + NADH + H+ (R01651, EC 1.2.1.25). Catalysed by dihydrolipoyl dehydrogenase: Psest_2492.
- L-Alanine <=> Pyruvate. L-Alanine + Glyoxylate <=> Pyruvate + Glycine (R00369, EC 2.6.1.-). Catalysed by 2-aminoadipate transaminase: Psest_1990.
- 2-(2'-Methylthio)ethylmalic acid <=> 3-(2'-Methylthio)ethylmalic acid (R08620, EC 4.2.1.170). Catalysed by 3-isopropylmalate/(R)-2-methylmalate dehydratase large subunit: Psest_2591.
- Links 2-Oxo-5-methylthiopentanoic acid and Homomethionine. 2-Oxo-5-methylthiopentanoic acid + L-Amino acid <=> Homomethionine + 2-Oxo acid (R08622, EC 2.6.1.-). Catalysed by branched-chain amino acid aminotransferase: Psest_0450.
- 2-(3'-Methylthio)propylmalic acid <=> 3-(3'-Methylthio)propylmalic acid (R08624, EC 4.2.1.170). Catalysed by 3-isopropylmalate/(R)-2-methylmalate dehydratase large subunit: Psest_2591.
- Links 2-Oxo-6-methylthiohexanoic acid and Dihomomethionine. 2-Oxo-6-methylthiohexanoic acid + L-Amino acid <=> Dihomomethionine + 2-Oxo acid (R08626, EC 2.6.1.-). Catalysed by branched-chain amino acid aminotransferase: Psest_0450.
- 2-(4'-Methylthio)butylmalic acid <=> 3-(4'-Methylthio)butylmalic acid (R08628, EC 4.2.1.170). Catalysed by 3-isopropylmalate/(R)-2-methylmalate dehydratase large subunit: Psest_2591.
- 2-(5'-Methylthio)pentylmalic acid <=> 3-(5'-Methylthio)pentylmalic acid (R08634, EC 4.2.1.170). Catalysed by 3-isopropylmalate/(R)-2-methylmalate dehydratase large subunit: Psest_2591.
- 2-(6'-Methylthio)hexylmalic acid <=> 3-(6'-Methylthio)hexylmalic acid (R08641, EC 4.2.1.170). Catalysed by 3-isopropylmalate/(R)-2-methylmalate dehydratase large subunit: Psest_2591.
- 2-(7'-Methylthio)heptylmalic acid <=> 3-(7'-Methylthio)heptylmalic acid (R08645, EC 4.2.1.170). Catalysed by 3-isopropylmalate/(R)-2-methylmalate dehydratase large subunit: Psest_2591.

Modules complete in this genome:
- Valine/isoleucine biosynthesis, pyruvate => valine / 2-oxobutanoate => isoleucine (M00019)
- Ectoine biosynthesis, aspartate => ectoine (M00033)
- Citrate cycle, first carbon oxidation, oxaloacetate => 2-oxoglutarate (M00010)
- Citrate cycle, second carbon oxidation, 2-oxoglutarate => oxaloacetate (M00011)
- Leucine biosynthesis, 2-oxoisovalerate => 2-oxoisocaproate (M00432)
- Pyruvate oxidation, pyruvate => acetyl-CoA (M00307)

Related pathways:
- Citrate cycle (TCA cycle); Arginine biosynthesis; Alanine, aspartate and glutamate metabolism; Glycine, serine and threonine metabolism; Cysteine and methionine metabolism; Valine, leucine and isoleucine biosynthesis; Lysine biosynthesis; Lysine degradation; Pyruvate metabolism; Propanoate metabolism; Methane metabolism
